One subsystem of AGORA2 Streptococcus sanguinis SK1056, a genome-scale metabolic model of Streptococcus sanguinis SK1056, version 2.01: 6 reactions and 11 genes.

1. 2,2-iminodipropanoate:NAD+ oxidoreductase (L-alanine-forming)
   Alanopine + H2O + NAD+ <=> L-alanine + H+ + NADH + Pyruvate  (cytosol)
   Genes: WP_002923258.1

2. N-(D-1-carboxyethyl)-beta-alanine:NAD+ oxidoreductase(beta-alanine-forming)
   beta-Alanopine + H2O + NAD+ <=> beta-alanine + H+ + NADH + Pyruvate  (cytosol)
   Genes: HMPREF9393_RS03655 or HMPREF9393_RS07395 or WP_002921373.1

3. beta-Alanyl-N(pai)-methyl-L-histidine hydrolase
   Anserine + H2O <=> 3-Methylhistidine + beta-alanine  (cytosol)
   Genes: HMPREF9393_RS01145

4. N-Acetyl-beta-alanine amidohydrolase
   H2O + N-Acetyl-beta-alanine <=> Acetate + beta-alanine  (cytosol)
   Genes: HMPREF9393_RS11155 or WP_042763254.1

5. Aminobutyraldehyde Dehydrogenase, EC 1.2.1.-, 1.2.1.19, 1.2.1.3
   4-Aminobutanal + H2O + NAD+ => 4-Aminobutanoate + 2 H+ + NADH  (cytosol)
   Genes: WP_002921173.1 or HMPREF9393_RS03000

6. beta-Alanyl-CoA cmmonia-lyase
   beta-Alanyl-CoA <=> H+ + Ammonium + acryloyl-CoA(4-)  (cytosol)
   Genes: WP_002922525.1 or HMPREF9393_RS07795

Subsystem: Beta-alanine metabolism